Cardiolipin Biosynthesis CL(i-14:0/15:0/i-18:0/25:0) (SMP0312357)

Organism: Mus musculus
Category: Metabolite Pathway / Metabolic

Summary:
Cardiolipin (CL) is an important component of the inner mitochondrial membrane where it constitutes about 20% of the total lipid composition. It is essential for the optimal function of numerous enzymes that are involved in mitochondrial energy metabolism (Wikipedia). Cardiolipin biosynthesis occurs mainly in the mitochondria, but there also exists an alternative synthesis route for CDP-diacylglycerol that takes place in the endoplasmic reticulum. This second route may supplement this pathway. All membrane-localized enzymes are coloured dark green in the image. First, dihydroxyacetone phosphate (or glycerone phosphate) from glycolysis is used by the cytosolic enzyme glycerol-3-phosphate dehydrogenase [NAD(+)] to synthesize sn-glycerol 3-phosphate. Second, the mitochondrial outer membrane enzyme glycerol-3-phosphate acyltransferase esterifies an acyl-group to the sn-1 position of sn-glycerol 3-phosphate to form 1-acyl-sn-glycerol 3-phosphate (lysophosphatidic acid or LPA). Third, the enzyme 1-acyl-sn-glycerol-3-phosphate acyltransferase converts LPA into phosphatidic acid (PA or 1,2-diacyl-sn-glycerol 3-phosphate) by esterifying an acyl-group to the sn-2 position of the glycerol backbone. PA is then transferred to the inner mitochondrial membrane to continue cardiolipin synthesis. Fourth, magnesium-dependent phosphatidate cytidylyltransferase catalyzes the conversion of PA into CDP-diacylglycerol. Fifth, CDP-diacylglycerol--glycerol-3-phosphate 3-phosphatidyltransferase synthesizes phosphatidylglycerophosphate (PGP). Sixth, phosphatidylglycerophosphatase and protein-tyrosine phosphatase dephosphorylates PGP to form phosphatidylglycerol (PG). Last, cardiolipin synthase catalyzes the synthesis of cardiolipin by transferring a phosphatidyl group from a second CDP-diacylglycerol to PG. It requires a divalent metal cation cofactor.

Reactions among these elements:
1. Dihydroxyacetone phosphate + NADH => Glycerol 3-phosphate + NAD; enzyme: Glycerol-3-phosphate dehydrogenase [NAD(+)], cytoplasmic (Gpd1)
2. Isotetradecanoyl-CoA + Glycerol 3-phosphate => Coenzyme A + LysoPA(i-14:0/0:0); enzyme: Glycerol-3-phosphate acyltransferase

Proteins:
Glycerol-3-phosphate dehydrogenase [NAD(+)], cytoplasmic (Gpd1, P13707); Glycerol-3-phosphate dehydrogenase [NAD(+)], cytoplasmic (Gpd1, Q5DTS5); 1-Acyl-sn-glycerol-3-phosphate acyltransferase epsilon (Agpat5, Q9D1E8); 1-acyl-sn-glycerol-3-phosphate acyltransferase epsilon (Agpat5, Q8CGN6); Phosphatidate cytidylyltransferase 2 (Cds2, Q99L43); Phosphatidate cytidylyltransferase 2 (Cds2, Q6NSU1); CDP-diacylglycerol--glycerol-3-phosphate 3-phosphatidyltransferase, mitochondrial (Pgs1, Q8BHF7); CDP-diacylglycerol--glycerol-3-phosphate 3-phosphatidyltransferase, mitochondrial (Pgs1, Q8R4R7); Phosphatidylglycerophosphatase and protein-tyrosine phosphatase 1 (Ptpmt1, Q66GT5); Phosphatidylglycerophosphatase and protein-tyrosine phosphatase 1 (Ptpmt1, Q9D622); Glycerol-3-phosphate acyltransferase; Cardiolipin synthase

Genes in the diagram:
Gpam, Crls1

Metabolites:
Coenzyme A; Cytidine monophosphate; Cytidine triphosphate; Dihydroxyacetone phosphate; Glycerol 3-phosphate; Hydrogen Ion; Isotetradecanoyl-CoA; LysoPA(i-14:0/0:0); NAD; NADH; Pentadecanoyl-CoA; PG(16:0/16:0); Phosphate; Pyrophosphate; Water

References:
PMID 3027100, PMID 3755721, PMID 3015943, PMID 1721057, PMID 16682971, PMID 16141072